# Ribosome - Sphingobium sp. EP60837
KEGG pathway sphb03010
Organism: Sphingobium sp. EP60837 (Prokaryotes > Bacteria > Alphaproteobacteria > Sphingobium)
Derived from the reference map by orthology, which does not show that the pathway is active here.
Class: Genetic Information Processing > Translation

Genes
  EP837_01402: 16S ribosomal RNA [K01977]
  EP837_03143: 16S ribosomal RNA [K01977]
  EP837_01399: 23S ribosomal RNA [K01980]
  EP837_03140: 23S ribosomal RNA [K01980]
  EP837_01397: 5S ribosomal RNA [K01985]
  EP837_03138: 5S ribosomal RNA [K01985]
  EP837_00280: 30S ribosomal protein S1 [K02945]
  EP837_00665: 30S ribosomal protein S2 [K02967]
  EP837_01211: 30S ribosomal protein S3 [K02982]
  EP837_00306: 30S ribosomal protein S4 [K02986]
  EP837_01200: 30S ribosomal protein [K02988]
  EP837_02531: 30S ribosomal protein S6 [K02990]
  EP837_01221: 30S ribosomal protein S7 [K02992]
  EP837_01203: 30S ribosomal protein S8 [K02994]
  EP837_02123: 30S ribosomal protein S9 [K02996]
  EP837_01218: 30S ribosomal protein S10 [K02946]
  EP837_01246: 30S ribosomal protein S11 [K02948]
  EP837_01222: 30S ribosomal protein S12, chloroplastic [K02950]
  EP837_01245: Cyanelle 30S ribosomal protein S13 [K02952]
  EP837_01204: 30S ribosomal protein S14 [K02954]
  EP837_00608: 30S ribosomal protein S15 [K02956]
  EP837_00863: 30S ribosomal protein S16 [K02959]
  EP837_01208: 30S ribosomal protein S17 [K02961]
  EP837_02530: 30S ribosomal protein S18 [K02963]
  EP837_01213: 30S ribosomal protein S19 [K02965]
  EP837_01073: 30S ribosomal protein S20 [K02968]
  EP837_01662: 30S ribosomal protein S21 [K02970]
  EP837_02224: 50S ribosomal protein L1 [K02863]
  EP837_01214: 50S ribosomal protein L2 [K02886]
  EP837_01217: 50S ribosomal protein L3 [K02906]
  EP837_01216: 50S ribosomal protein L4 [K02926]
  EP837_01205: 50S ribosomal protein L5 [K02931]
  EP837_01202: 50S ribosomal protein L6 [K02933]
  EP837_02529: 50S ribosomal protein L9 [K02939]
  EP837_01040: 50S ribosomal protein L10 [K02864]
  EP837_02225: 50S ribosomal protein L11 [K02867]
  EP837_01041: 50S ribosomal protein L7/L12 [K02935]
  EP837_02122: 50S ribosomal protein L13 [K02871]
  EP837_01207: 50S ribosomal protein L14 [K02874]
  EP837_01198: 50S ribosomal protein L15 [K02876]
  EP837_01210: 50S ribosomal protein L16 [K02878]
  EP837_01248: 50S ribosomal protein L17 [K02879]
  EP837_01201: 50S ribosomal protein L18 [K02881]
  EP837_00859: 50S ribosomal protein L19 [K02884]
  EP837_01355: 50S ribosomal protein L20, chloroplastic [K02887]
  EP837_02220: 50S ribosomal protein L21 [K02888]
  EP837_01212: 50S ribosomal protein L22 [K02890]
  EP837_01215: 50S ribosomal protein L23 [K02892]
  EP837_01206: 50S ribosomal protein L24 [K02895]
  EP837_00092: 50S ribosomal protein L25 [K02897]
  EP837_02219: 50S ribosomal protein L27 [K02899]
  EP837_01031: 50S ribosomal protein L28 [K02902]
  EP837_01209: 50S ribosomal protein L29 [K02904]
  EP837_01199: 50S ribosomal protein L30 [K02907]
  EP837_00654: 50S ribosomal protein L31 [K02909]
  EP837_01823: 50S ribosomal protein L32 [K02911]
  EP837_01383: 50S ribosomal protein L33 [K02913]
  EP837_01879: 50S ribosomal protein L34 [K02914]
  EP837_01354: 50S ribosomal protein L35 [K02916]
  EP837_00931: 50S ribosomal protein L36 [K02919]
